One subsystem of Vibrio-natriegens-CCUG16371-M9 (27410/27410-2020-group-project-group-7_vibrio-natriegens), a genome-scale metabolic model of Vibrio natriegens: 222 reactions and 11 genes (part 2 of 2).
The model file names no subsystems; reactions are grouped by the subsystem or pathway that their identifiers have in BiGG, VMH, KEGG or MetaCyc, so a group may be only a fragment of its pathway.

112. Glycolate transport via diffusion (extracellular to periplasm)
   Glycolate [extracellular space] <=> Glycolate [periplasm]
   Genes: WP_065298280.1 or WP_065302839.1 or WP_065303233.1

113. Glycerol transport via diffusion (extracellular to periplasm)
   Glycerol [extracellular space] <=> Glycerol [periplasm]
   Genes: WP_014231597.1 or WP_014232546.1 or WP_065298280.1 or WP_065302839.1 or WP_065303233.1

114. Glycine transport via diffusion (extracellular to periplasm)
   Glycine [extracellular space] <=> Glycine [periplasm]
   Genes: WP_065298280.1 or WP_065302839.1 or WP_065303233.1

115. GMP transport via diffusion (extracellular to periplasm)
   GMP [extracellular space] <=> GMP [periplasm]
   Genes: WP_065298280.1 or WP_065302839.1 or WP_065303233.1

116. Guanosine transport via diffusion (extracellular to periplasm)
   Guanosine [extracellular space] <=> Guanosine [periplasm]
   Genes: WP_065298280.1 or WP_065302839.1 or WP_065303233.1

117. Glutathione transport via diffusion (extracellular to periplasm)
   Reduced glutathione [extracellular space] <=> Reduced glutathione [periplasm]
   Genes: WP_065298280.1 or WP_065302839.1 or WP_065303233.1

118. Hydrogen peroxide transport via diffusion (external)
   Hydrogen peroxide [extracellular space] <=> Hydrogen peroxide [periplasm]
   Genes: WP_065298280.1 or WP_065302839.1 or WP_065303233.1

119. H2O transport via diffusion (extracellular to periplasm)
   H2O [extracellular space] <=> H2O [periplasm]
   Genes: WP_014231597.1 or WP_014232546.1 or WP_014233587.1 or WP_014233806.1 or WP_065298280.1 or WP_065302839.1 or WP_065303233.1 (can also be spontaneous)

120. H2s transport via diffusion (extracellular to periplasm)
   Hydrogen sulfide [extracellular space] <=> Hydrogen sulfide [periplasm]
   Genes: WP_065298280.1 or WP_065302839.1 or WP_065303233.1

121. Hydrogen transport via diffusion (extracellular to periplasm)
   H2 [extracellular space] <=> H2 [periplasm]
   Genes: WP_014231597.1 or WP_014232546.1 or WP_065298280.1 or WP_065302839.1 or WP_065303233.1

122. 3-hydroxycinnamic acid transport via diffusion (extracellular to periplasm)
   3-hydroxycinnamic acid [extracellular space] <=> 3-hydroxycinnamic acid [periplasm]
   Genes: WP_065298280.1 or WP_065302839.1 or WP_065303233.1

123. Mercury (Hg+2) transport via diffusion (extracellular to periplasm)
   Hg2+ [extracellular space] <=> Hg2+ [periplasm]
   Genes: WP_065298280.1 or WP_065302839.1 or WP_065303233.1

124. L-histidine transport via diffusion (extracellular to periplasm)
   L-Histidine [extracellular space] <=> L-Histidine [periplasm]
   Genes: WP_065298280.1 or WP_065302839.1 or WP_065303233.1

125. L-homoserine transport via diffusion (extracellular to periplasm)
   L-Homoserine [extracellular space] <=> L-Homoserine [periplasm]
   Genes: WP_065298280.1 or WP_065302839.1 or WP_065303233.1

126. 3-(3-hydroxyphenyl)propionate transport via diffusion (extracellular to periplasm)
   3-(3-hydroxy-phenyl)propionate [extracellular space] <=> 3-(3-hydroxy-phenyl)propionate [periplasm]
   Genes: WP_065298280.1 or WP_065302839.1 or WP_065303233.1

127. Proton transport via diffusion (extracellular to periplasm)
   H+ [extracellular space] <=> H+ [periplasm]
   Genes: WP_014231597.1 or WP_014232546.1 or WP_065298280.1 or WP_065302839.1 or WP_065303233.1

128. Hexanoate transport via diffusion (extracellular to periplasm)
   Hexanoate (n-C6:0) [extracellular space] <=> Hexanoate (n-C6:0) [periplasm]
   Genes: WP_065298280.1 or WP_065302839.1 or WP_065303233.1

129. Hypoxanthine transport via diffusion (extracellular to periplasm)
   Hypoxanthine [extracellular space] <=> Hypoxanthine [periplasm]
   Genes: WP_014231597.1 or WP_014232546.1 or WP_065298280.1 or WP_065302839.1 or WP_065303233.1

130. Citrate transport via diffusion extracellular to periplasm
   Isocitrate [extracellular space] <=> Isocitrate [periplasm]
   Genes: WP_065298280.1 or WP_065302839.1

131. L-isoleucine transport via diffusion (extracellular to periplasm)
   L-Isoleucine [extracellular space] <=> L-Isoleucine [periplasm]
   Genes: WP_014231597.1 or WP_014232546.1 or WP_065298280.1 or WP_065302839.1 or WP_065303233.1

132. IMP transport via diffusion (extracellular to periplasm)
   IMP [extracellular space] <=> IMP [periplasm]
   Genes: WP_065298280.1 or WP_065302839.1 or WP_065303233.1

133. Indole transport via diffusion (extracellular to periplasm)
   Indole [extracellular space] <=> Indole [periplasm]
   Genes: WP_065298280.1 or WP_065302839.1 or WP_065303233.1

134. Inositol transport via diffusion (extracellular to periplasm)
   Myo-Inositol [extracellular space] <=> Myo-Inositol [periplasm]
   Genes: WP_065298280.1 or WP_065302839.1 or WP_065303233.1

135. Isethionate transport via diffusion (extracellular to periplasm)
   Isethionic acid [extracellular space] <=> Isethionic acid [periplasm]
   Genes: WP_014231597.1 or WP_014232546.1 or WP_065298280.1 or WP_065302839.1 or WP_065303233.1

136. Potassium transport via diffusion (extracellular to periplasm)
   Potassium [extracellular space] <=> Potassium [periplasm]
   Genes: WP_014231597.1 or WP_014232546.1 or WP_065298280.1 or WP_065302839.1 or WP_065303233.1

137. L-alanyl-D-glutamate transport via diffusion (extracellular to periplasm)
   L-alanine-D-glutamate [extracellular space] <=> L-alanine-D-glutamate [periplasm]
   Genes: WP_065298280.1 or WP_065302839.1 or WP_065303233.1

138. L-alanyl-L-glutamate transport via diffusion (extracellular to periplasm)
   L-alanine-L-glutamate [extracellular space] <=> L-alanine-L-glutamate [periplasm]
   Genes: WP_065298280.1 or WP_065302839.1 or WP_065303233.1

139. Lactose transport via diffusion (extracellular to periplasm)
   Lactose [extracellular space] <=> Lactose [periplasm]
   Genes: WP_065298280.1 or WP_065302839.1 or WP_065303233.1

140. L-leucine transport via diffusion (extracellular to periplasm)
   L-Leucine [extracellular space] <=> L-Leucine [periplasm]
   Genes: WP_014231597.1 or WP_014232546.1 or WP_065298280.1 or WP_065302839.1 or WP_065303233.1

141. L-lactate transport via diffusion (extracellular to periplasm)
   L-Lactate [extracellular space] <=> L-Lactate [periplasm]
   Genes: WP_065298280.1 or WP_065302839.1 or WP_065303233.1

142. L-lysine transport via diffusion (extracellular to periplasm)
   L-Lysine [extracellular space] <=> L-Lysine [periplasm]
   Genes: WP_014231597.1 or WP_014232546.1 or WP_065298280.1 or WP_065302839.1 or WP_065303233.1

143. L-Lyxose transport via diffusion (extracellular to periplasm)
   L-Lyxose [extracellular space] <=> L-Lyxose [periplasm]
   Genes: WP_065298280.1 or WP_065302839.1 or WP_065303233.1

144. Malate transport via diffusion (extracellular to periplasm)
   L-Malate [extracellular space] <=> L-Malate [periplasm]
   Genes: WP_065298280.1 or WP_065302839.1 or WP_065303233.1

145. 2-O-alpha-mannosyl-D-glycerate transport via diffusion (extracellular to periplasm)
   2(alpha-D-Mannosyl)-D-glycerate [extracellular space] <=> 2(alpha-D-Mannosyl)-D-glycerate [periplasm]
   Genes: WP_065298280.1 or WP_065302839.1 or WP_065303233.1

146. D-mannose transport via diffusion (extracellular to periplasm)
   D-Mannose [extracellular space] <=> D-Mannose [periplasm]
   Genes: WP_065298280.1 or WP_065302839.1 or WP_065303233.1

147. Melibiose transport via diffusion (extracellular to periplasm)
   Melibiose [extracellular space] <=> Melibiose [periplasm]
   Genes: WP_065298280.1 or WP_065302839.1 or WP_065303233.1

148. Methanol transport via diffusion (extracellular to periplasm)
   Methanol [extracellular space] <=> Methanol [periplasm]
   Genes: WP_014231597.1 or WP_014232546.1 or WP_065298280.1 or WP_065302839.1 or WP_065303233.1

149. L-methionine transport via diffusion (extracellular to periplasm)
   L-Methionine [extracellular space] <=> L-Methionine [periplasm]
   Genes: WP_065298280.1 or WP_065302839.1 or WP_065303233.1

150. Magnesium (Mg+2) transport via diffusion (extracellular to periplasm)
   Magnesium [extracellular space] <=> Magnesium [periplasm]
   Genes: WP_014231597.1 or WP_014232546.1 or WP_065298280.1 or WP_065302839.1 or WP_065303233.1

151. Minocycline transport via diffusion (extracellular to periplasm)
   Minocycline [extracellular space] <=> Minocycline [periplasm]
   Genes: WP_065298280.1 or WP_065302839.1 or WP_065303233.1

152. S-methyl-L-methionine transport via diffusion (extracellular to periplasm)
   S-Methyl-L-methionine [extracellular space] <=> S-Methyl-L-methionine [periplasm]
   Genes: WP_065298280.1 or WP_065302839.1 or WP_065303233.1

153. Mannitol transport via diffusion (extracellular to periplasm)
   D-Mannitol [extracellular space] <=> D-Mannitol [periplasm]
   Genes: WP_065298280.1 or WP_065302839.1 or WP_065303233.1

154. Manganese (Mn+2) transport via diffusion (extracellular to periplasm)
   Mn2+ [extracellular space] <=> Mn2+ [periplasm]
   Genes: WP_014231597.1 or WP_014232546.1 or WP_065298280.1 or WP_065302839.1 or WP_065303233.1

155. Molybdate transport via diffusion (extracellular to periplasm)
   Molybdate [extracellular space] <=> Molybdate [periplasm]
   Genes: WP_014231597.1 or WP_014232546.1 or WP_065298280.1 or WP_065302839.1 or WP_065303233.1

156. Methanesulfonate transport via diffusion (extracellular to periplasm)
   Methanesulfonate [extracellular space] <=> Methanesulfonate [periplasm]
   Genes: WP_014231597.1 or WP_014232546.1 or WP_065298280.1 or WP_065302839.1 or WP_065303233.1

157. Nitrious oxide transport via diffusion (extracellular to periplasm)
   Nitrous oxide [extracellular space] <=> Nitrous oxide [periplasm]
   Genes: WP_065298280.1 or WP_065302839.1 or WP_065303233.1

158. Nicotinic acid transport via diffusion (extracellular to periplasm)
   Nicotinate [extracellular space] <=> Nicotinate [periplasm]
   Genes: WP_065298280.1 or WP_065302839.1 or WP_065303233.1

159. Sodium transport via diffusion (extracellular to periplasm)
   Sodium [extracellular space] <=> Sodium [periplasm]
   Genes: WP_014231597.1 or WP_014232546.1 or WP_065298280.1 or WP_065302839.1 or WP_065303233.1

160. Ammonia transport via diffusion (extracellular to periplasm)
   Ammonium [extracellular space] <=> Ammonium [periplasm]
   Genes: WP_014231597.1 or WP_014232546.1 or WP_065298280.1 or WP_065302839.1 or WP_065303233.1 (can also be spontaneous)

161. Nickel transport via diffusion (extracellular to periplasm)
   Nickel [extracellular space] <=> Nickel [periplasm]
   Genes: WP_014231597.1 or WP_014232546.1 or WP_065298280.1 or WP_065302839.1 or WP_065303233.1

162. NMN transport via diffusion (extracellular to periplasm)
   NMN [extracellular space] <=> NMN [periplasm]
   Genes: WP_065298280.1 or WP_065302839.1 or WP_065303233.1

163. Nitrite transport via diffusion (extracellular to periplasm)
   Nitrite [extracellular space] <=> Nitrite [periplasm]
   Genes: WP_014231597.1 or WP_014232546.1 or WP_065298280.1 or WP_065302839.1 or WP_065303233.1

164. Nitrate transport via diffusion (extracellular to periplasm)
   Nitrate [extracellular space] <=> Nitrate [periplasm]
   Genes: WP_014231597.1 or WP_014232546.1 or WP_065298280.1 or WP_065302839.1 or WP_065303233.1

165. Nitric oxide transport via diffusion (extracellular to periplasm)
   Nitric oxide [extracellular space] <=> Nitric oxide [periplasm]
   Genes: WP_065298280.1 or WP_065302839.1 or WP_065303233.1

166. Oxygen transport via diffusion (extracellular to periplasm)
   O2 [extracellular space] <=> O2 [periplasm]
   Genes: WP_065298280.1 or WP_065302839.1 or WP_065303233.1

167. Oxaloacetate transport via diffusion extracellular to periplasm, EC 5.3.2.2
   Oxaloacetate [extracellular space] <=> Oxaloacetate [periplasm]
   Genes: WP_065298280.1 or WP_065302839.1

168. Octanoate transport via diffusion (extracellular to periplasm)
   Octanoate (n-C8:0) [extracellular space] <=> Octanoate (n-C8:0) [periplasm]
   Genes: WP_065298280.1 or WP_065302839.1 or WP_065303233.1

169. Ornithine transport via diffusion (extracellular to periplasm)
   Ornithine [extracellular space] <=> Ornithine [periplasm]
   Genes: WP_065298280.1 or WP_065302839.1 or WP_065303233.1

170. Phenethylacetaldehyde transport via diffusion (extracellular to periplasm)
   Phenylacetaldehyde [extracellular space] <=> Phenylacetaldehyde [periplasm]
   Genes: WP_065298280.1 or WP_065302839.1 or WP_065303233.1

171. L-phenylalanine transport via diffusion (extracellular to periplasm)
   L-Phenylalanine [extracellular space] <=> L-Phenylalanine [periplasm]
   Genes: WP_065298280.1 or WP_065302839.1 or WP_065303233.1

172. Phosphate transport via diffusion (extracellular to periplasm)
   Phosphate [extracellular space] <=> Phosphate [periplasm]
   Genes: WP_014231597.1 or WP_014232546.1 or WP_065298280.1 or WP_065302839.1 or WP_065303233.1

173. Pantothenate transport via diffusion (extracellular to periplasm)
   (R)-Pantothenate [extracellular space] <=> (R)-Pantothenate [periplasm]
   Genes: WP_065298280.1 or WP_065302839.1 or WP_065303233.1

174. Propanal transport via diffusion (extracellular to periplasm)
   Propanal [extracellular space] <=> Propanal [periplasm]
   Genes: WP_065298280.1 or WP_065302839.1 or WP_065303233.1

175. Propionate transport via diffusion
   Propionate (n-C3:0) [extracellular space] <=> Propionate (n-C3:0) [periplasm]
   Genes: WP_014231597.1 or WP_014232546.1 or WP_065298280.1 or WP_065302839.1 or WP_065303233.1

176. 3-phenylpropionate transport via diffusion (extracellular to periplasm)
   Phenylpropanoate [extracellular space] <=> Phenylpropanoate [periplasm]
   Genes: WP_065298280.1 or WP_065302839.1 or WP_065303233.1

177. L-Prolinylglycine transport via diffusion (extracellular to periplasm)
   L-Prolinylglycine [extracellular space] <=> L-Prolinylglycine [periplasm]
   Genes: WP_065298280.1 or WP_065302839.1 or WP_065303233.1

178. L-proline transport via diffusion (extracellular to periplasm)
   L-Proline [extracellular space] <=> L-Proline [periplasm]
   Genes: WP_065298280.1 or WP_065302839.1 or WP_065303233.1

179. Putrescine transport via diffusion (extracellular to periplasm)
   Putrescine [extracellular space] <=> Putrescine [periplasm]
   Genes: WP_065298280.1 or WP_065302839.1 or WP_065303233.1

180. Pyridoxamine transport via diffusion (extracellular)
   Pyridoxamine [extracellular space] <=> Pyridoxamine [periplasm]
   Genes: WP_065298280.1 or WP_065302839.1 or WP_065303233.1

181. Pyruvate transport via diffusion (extracellular to periplasm)
   Pyruvate [extracellular space] <=> Pyruvate [periplasm]
   Genes: WP_014231597.1 or WP_014232546.1 or WP_065298280.1 or WP_065302839.1 or WP_065303233.1

182. Quinate transport via diffusion (extracellular to periplasm)
   Quinate [extracellular space] <=> Quinate [periplasm]
   Genes: WP_065298280.1 or WP_065302839.1 or WP_065303233.1

183. Raffinose transport transport via diffusion extracellular to periplasm
   Raffinose [extracellular space] <=> Raffinose [periplasm]
   Genes: WP_065298280.1 or WP_065302839.1 or WP_065303233.1 or WP_065303664.1

184. Ribose transport via diffusion (extracellular to periplasm)
   D-Ribose [extracellular space] <=> D-Ribose [periplasm]
   Genes: WP_065298280.1 or WP_065302839.1 or WP_065303233.1

185. Salicin transport transport via diffusion extracellular to periplasm
   Salicin [extracellular space] <=> Salicin [periplasm]
   Genes: WP_065298280.1 or WP_065302839.1 or WP_065303233.1 or WP_065303664.1

186. D-sorbitol transport via diffusion (extracellular to periplasm)
   D-Sorbitol [extracellular space] <=> D-Sorbitol [periplasm]
   Genes: WP_065298280.1 or WP_065302839.1 or WP_065303233.1

187. L-serine transport via diffusion (extracellular to periplasm)
   L-Serine [extracellular space] <=> L-Serine [periplasm]
   Genes: WP_065298280.1 or WP_065302839.1 or WP_065303233.1

188. Shikimate transport via diffusion (extracellular to periplasm)
   Shikimate [extracellular space] <=> Shikimate [periplasm]
   Genes: WP_065298280.1 or WP_065302839.1 or WP_065303233.1

189. Sulfite transport via diffusion (extracellular to periplasm)
   Sulfite [extracellular space] <=> Sulfite [periplasm]
   Genes: WP_014231597.1 or WP_014232546.1 or WP_065298280.1 or WP_065302839.1 or WP_065303233.1

190. Sulfate transport via diffusion (extracellular to periplasm)
   Sulfate [extracellular space] <=> Sulfate [periplasm]
   Genes: WP_014231597.1 or WP_014232546.1 or WP_065298280.1 or WP_065302839.1 or WP_065303233.1

191. Spermidine transport via diffusion (extracellular to periplasm)
   Spermidine [extracellular space] <=> Spermidine [periplasm]
   Genes: WP_065298280.1 or WP_065302839.1 or WP_065303233.1

192. Succinate transport via diffusion (extracellular to periplasm)
   Succinate [extracellular space] <=> Succinate [periplasm]
   Genes: WP_065298280.1 or WP_065302839.1 or WP_065303233.1

193. Sucrose transport transport via diffusion (extracellular to periplasm)
   Sucrose [extracellular space] <=> Sucrose [periplasm]
   Genes: WP_065297879.1 or WP_065298280.1 or WP_065302839.1 or WP_065303233.1

194. Sucrose transport via permease
   Sucrose [periplasm] => Sucrose [cytosol]
   Genes: WP_020334143.1

195. D-tartrate transport via diffusion (extracellular to periplasm)
   D-tartrate [extracellular space] <=> D-tartrate [periplasm]
   Genes: WP_065298280.1 or WP_065302839.1 or WP_065303233.1

196. Taurine transport via diffusion (extracellular to periplasm)
   Taurine [extracellular space] <=> Taurine [periplasm]
   Genes: WP_014231597.1 or WP_014232546.1 or WP_065298280.1 or WP_065302839.1 or WP_065303233.1

197. Thiocyanate transport via diffusion (extracellular to periplasm)
   Thiocyanate [extracellular space] <=> Thiocyanate [periplasm]
   Genes: WP_065298280.1 or WP_065302839.1 or WP_065303233.1

198. Tetrathionate transport via diffusion extracellular to periplasm
   Tetrathionate [extracellular space] <=> Tetrathionate [periplasm]
   Genes: WP_065298280.1 or WP_065302839.1

199. Thymidine transport via diffusion (extracellular to periplasm)
   Thymidine [extracellular space] <=> Thymidine [periplasm]
   Genes: WP_065298280.1 or WP_065302839.1 or WP_065303233.1

200. Thiamine transport via diffusion (extracellular to periplasm)
   Thiamin [extracellular space] <=> Thiamin [periplasm]
   Genes: WP_065298280.1 or WP_065302839.1 or WP_065303233.1

201. L-threonine transport via diffusion (extracellular to periplasm)
   L-Threonine [extracellular space] <=> L-Threonine [periplasm]
   Genes: WP_065298280.1 or WP_065302839.1 or WP_065303233.1

202. Trimethylamine N-oxide transport via diffusion (extracellular to periplasm)
   Trimethylamine N-oxide [extracellular space] <=> Trimethylamine N-oxide [periplasm]
   Genes: WP_065298280.1 or WP_065302839.1 or WP_065303233.1

203. Trimethylamine transport via diffusion (extracellular to periplasm)
   Trimethylamine [extracellular space] <=> Trimethylamine [periplasm]
   Genes: WP_065298280.1 or WP_065302839.1 or WP_065303233.1

204. Trehalose transport via diffusion (extracellular to periplasm)
   Trehalose [extracellular space] <=> Trehalose [periplasm]
   Genes: WP_065298280.1 or WP_065302839.1 or WP_065303233.1

205. L-tryptophan transport via diffusion (extracellular to periplasm)
   L-Tryptophan [extracellular space] <=> L-Tryptophan [periplasm]
   Genes: WP_065298280.1 or WP_065302839.1 or WP_065303233.1

206. Thiosulfate transport via diffusion (extracellular to periplasm)
   Thiosulfate [extracellular space] <=> Thiosulfate [periplasm]
   Genes: WP_014231597.1 or WP_014232546.1 or WP_065298280.1 or WP_065302839.1 or WP_065303233.1

207. Tetracycline transport via diffusion (extracellular to periplasm)
   Tetracycline [extracellular space] <=> Tetracycline [periplasm]
   Genes: WP_065298280.1 or WP_065302839.1 or WP_065303233.1

208. L-tyrosine transport via diffusion (extracellular to periplasm)
   L-Tyrosine [extracellular space] <=> L-Tyrosine [periplasm]
   Genes: WP_065298280.1 or WP_065302839.1 or WP_065303233.1

209. UDP-N-acetyl-D-glucosamine transport via diffusion (extracellular to periplasm)
   UDP-N-acetyl-D-glucosamine [extracellular space] <=> UDP-N-acetyl-D-glucosamine [periplasm]
   Genes: WP_065298280.1 or WP_065302839.1 or WP_065303233.1

210. UDP-N-acetyl-D-galactosamine transport via diffusion (extracellular to periplasm)
   UDP-N-acetyl-D-galactosamine [extracellular space] <=> UDP-N-acetyl-D-galactosamine [periplasm]
   Genes: WP_065298280.1 or WP_065302839.1 or WP_065303233.1

211. UDPgalactose transport via diffusion (extracellular to periplasm)
   UDPgalactose [extracellular space] <=> UDPgalactose [periplasm]
   Genes: WP_065298280.1 or WP_065302839.1 or WP_065303233.1

212. UDP-D-glucuronate transport via diffusion (extracellular to periplasm)
   UDP-D-glucuronate [extracellular space] <=> UDP-D-glucuronate [periplasm]
   Genes: WP_065298280.1 or WP_065302839.1 or WP_065303233.1

213. UDPglucose transport via diffusion (extracellular to periplasm)
   UDPglucose [extracellular space] <=> UDPglucose [periplasm]
   Genes: WP_065298280.1 or WP_065302839.1 or WP_065303233.1

214. UMP transport via diffusion (extracellular to periplasm)
   UMP [extracellular space] <=> UMP [periplasm]
   Genes: WP_065298280.1 or WP_065302839.1 or WP_065303233.1

215. Urea transport via diffusion (extracellular to periplasm)
   Urea [extracellular space] <=> Urea [periplasm]
   Genes: WP_065298280.1 or WP_065302839.1 or WP_065303233.1

216. L-valine transport via diffusion (extracellular to periplasm)
   L-Valine [extracellular space] <=> L-Valine [periplasm]
   Genes: WP_014231597.1 or WP_014232546.1 or WP_065298280.1 or WP_065302839.1 or WP_065303233.1

217. Xanthine transport via diffusion (extracellular to periplasm)
   Xanthine [extracellular space] <=> Xanthine [periplasm]
   Genes: WP_065298280.1 or WP_065302839.1 or WP_065303233.1

218. XMP transport via diffusion (extracellular to periplasm)
   Xanthosine 5'-phosphate [extracellular space] <=> Xanthosine 5'-phosphate [periplasm]
   Genes: WP_065298280.1 or WP_065302839.1 or WP_065303233.1

219. Xanthosine transport via diffusion (extracellular to periplasm)
   Xanthosine [extracellular space] <=> Xanthosine [periplasm]
   Genes: WP_065298280.1 or WP_065302839.1 or WP_065303233.1

220. D-xylose transport via diffusion (extracellular to periplasm)
   D-Xylose [extracellular space] <=> D-Xylose [periplasm]
   Genes: WP_065298280.1 or WP_065302839.1 or WP_065303233.1

221. L-xylulose transport via diffusion (extracellular to periplasm)
   L-Xylulose [extracellular space] <=> L-Xylulose [periplasm]
   Genes: WP_065298280.1 or WP_065302839.1 or WP_065303233.1

222. Zinc (Zn+2) transport via diffusion (extracellular to periplasm)
   Zinc [extracellular space] <=> Zinc [periplasm]
   Genes: WP_014231597.1 or WP_014232546.1 or WP_065298280.1 or WP_065302839.1 or WP_065303233.1

Subsystem: Transport, Outer Membrane Porin